One subsystem of Burkholderia_SEED_model (YongNie-PKU/GSMM-models), a genome-scale metabolic model of an organism or community that the file does not name: 9 reactions and 18 genes.
The model file names no subsystems; reactions are grouped by the subsystem or pathway that their identifiers have in BiGG, VMH, KEGG or MetaCyc, so a group may be only a fragment of its pathway.

1. dTTP:alpha-D-glucose-1-phosphate thymidylyltransferase, EC 2.7.7.24
   Glucose-1-phosphate + TTP <=> PPi + dTDPglucose  (cytosol_0)
   Genes: ABE29197.1 or ABE29263.1 or ABE34251.1

2. dTDPglucose 4,6-hydro-lyase, EC 4.2.1.46
   dTDPglucose => H2O + dTDP-4-oxo-6-deoxy-D-glucose  (cytosol_0)
   Genes: ABE29262.1 or ABE29195.1 or ABE34252.1

3. dTDP-4-dehydro-6-deoxy-D-glucose 3,5-epimerase, EC 5.1.3.13
   dTDP-4-oxo-6-deoxy-D-glucose <=> dTDP-4-oxo-L-rhamnose  (cytosol_0)
   Genes: ABE29198.1 or ABE34231.1 or ABE36959.1 or ABE29997.1

4. dTDP-6-deoxy-L-mannose:NADP+ 4-oxidoreductase, EC 1.1.1.133
   NADP + dTDP-rhamnose <=> NADPH + H+ + dTDP-4-oxo-L-rhamnose  (cytosol_0)
   Genes: (ABE29196.1 or ABE29816.1) or (ABE29196.1 or ABE29816.1)

5. 1D 1 Guanidino 3 amino 1 3 dideoxy scyllo inositol pyruvate aminotransferase, EC 2.6.1.56
   Pyruvate + 1D-1-Guanidino-3-amino-1,3-dideoxy-scyllo-inositol <=> L-Alanine + 1D-1-Guanidino-1-deoxy-3-dehydro-scyllo-inositol  (cytosol_0)
   Genes: ABE29651.1

6. 1D myo Inositol 3 phosphate phosphohydrolase, EC 3.1.3.25
   H2O + Inositol 3-phosphate => Phosphate + L-Inositol  (cytosol_0)
   Genes: ABE31336.1

7. myo-Inositol:NAD+ 2-oxidoreductase, EC 1.1.1.18
   NAD + L-Inositol <=> NADH + H+ + 2-Inosose  (cytosol_0)
   Genes: ABE31621.1 or ABE31622.1

8. ATP:streptomycin 6-phosphotransferase, EC 2.7.1.72
   ATP + Streptomycin <=> ADP + Streptomycin 6-phosphate  (cytosol_0)
   Genes: ABE29042.1

9. ATP:D-glucose 6-phosphotransferase, EC 2.7.1.1, 2.7.1.2
   ATP + D-Glucose <=> ADP + H+ + D-glucose-6-phosphate  (cytosol_0)
   Genes: ABE29531.1

Subsystem: Streptomycin biosynthesis